modelPP_SOD (edkerk/pcSecYeastSpecies): Reactions with no subsystem (part 63 of 128)
Organism: Komagataella phaffii GS115
18082 reactions and 849 genes.

11123. PAS_chr1-4_0017_OG_EROG_Pmt2p_Pmt5p_Pmt1p_Pmt6p_Pmt4p_complex ER O-glycosylation (PAS_chr1-4_0017_OG_EROG_sec_Pmt2p_Pmt5p_Pmt1p_Pmt6p_Pmt4p_complex)
   2 Dolichyl phosphate D-mannose + PAS_chr1-4_0017 → 2 Dolichyl phosphate + PAS_chr1-4_0017_OG_M1  (endoplasmic reticulum)

11124. PAS_chr1-4_0042 folding into c (PAS_chr1-4_0042_folding_c)
   PAS_chr1-4_0042_peptide → PAS_chr1-4_0042_folding  (cytoplasm)

11125. PAS_chr1-4_0042 Misfolding (PAS_chr1-4_0042_misfold_c)
   PAS_chr1-4_0042_folding → PAS_chr1-4_0042_misfolding  (cytoplasm)

11126. PAS_chr1-4_0042 Misfolding (PAS_chr1-4_0042_degradation_misfolding_c)
   PAS_chr1-4_0042_misfolding → PAS_chr1-4_0042_subunit  (cytoplasm)

11127. r_PAS_chr1-4_0042_subunit_degradation
   387 H2O + 387 ATP + PAS_chr1-4_0042_subunit → 387 H+ + 387 Phosphate + 15 L-Glutamine + 21 L-Glutamate + 387 ADP + 3 L-Methionine + 18 L-Serine + 11 L-Alanine + 20 L-Aspartate + 18 Glycine + 19 L-Asparagine + 9 L-Arginine + 9 L-Tryptophan + 14 L-Phenylalanine + 19 L-Lysine + 8 L-Tyrosine + 18 L-Threonine + 2 L-Cysteine + 21 L-Leucine + 7 L-Histidine + 28 L-Valine + 16 L-Proline + 23 L-Isoleucine  (cytoplasm)

11128. PAS_chr1-4_0047 folding into c (PAS_chr1-4_0047_folding_c)
   PAS_chr1-4_0047_peptide → PAS_chr1-4_0047_folding  (cytoplasm)

11129. PAS_chr1-4_0047 Misfolding (PAS_chr1-4_0047_misfold_c)
   PAS_chr1-4_0047_folding → PAS_chr1-4_0047_misfolding  (cytoplasm)

11130. PAS_chr1-4_0047 Misfolding (PAS_chr1-4_0047_degradation_misfolding_c)
   PAS_chr1-4_0047_misfolding → PAS_chr1-4_0047_subunit  (cytoplasm)

11131. r_PAS_chr1-4_0047_subunit_degradation
   1223 H2O + 1223 ATP + PAS_chr1-4_0047_subunit → 1223 H+ + 1223 Phosphate + 36 L-Glutamine + 55 L-Glutamate + 1223 ADP + 20 L-Methionine + 91 L-Serine + 69 L-Alanine + 53 L-Aspartate + 72 Glycine + 43 L-Asparagine + 59 L-Arginine + 10 L-Tryptophan + 40 L-Phenylalanine + 44 L-Lysine + 22 L-Tyrosine + 48 L-Threonine + 16 L-Cysteine + 74 L-Leucine + 18 L-Histidine + 61 L-Valine + 35 L-Proline + 76 L-Isoleucine  (cytoplasm)

11132. PAS_chr1-4_0049 folding into c (PAS_chr1-4_0049_folding_c)
   PAS_chr1-4_0049_peptide → PAS_chr1-4_0049_folding  (cytoplasm)

11133. PAS_chr1-4_0049 Misfolding (PAS_chr1-4_0049_misfold_c)
   PAS_chr1-4_0049_folding → PAS_chr1-4_0049_misfolding  (cytoplasm)

11134. PAS_chr1-4_0049 Misfolding (PAS_chr1-4_0049_degradation_misfolding_c)
   PAS_chr1-4_0049_misfolding → PAS_chr1-4_0049_subunit  (cytoplasm)

11135. r_PAS_chr1-4_0049_subunit_degradation
   470 H2O + 470 ATP + PAS_chr1-4_0049_subunit → 470 H+ + 470 Phosphate + 9 L-Glutamine + 19 L-Glutamate + 470 ADP + 2 L-Methionine + 40 L-Serine + 30 L-Alanine + 22 L-Aspartate + 27 Glycine + 22 L-Asparagine + 9 L-Arginine + 2 L-Tryptophan + 21 L-Phenylalanine + 24 L-Lysine + 8 L-Tyrosine + 15 L-Threonine + 36 L-Leucine + 4 L-Histidine + 28 L-Valine + 18 L-Proline + 27 L-Isoleucine  (cytoplasm)

11136. PAS_chr1-4_0050_Post_translation_PSTA_sec_RAC_complex
   PAS_chr1-4_0050_peptide → PAS_chr1-4_0050_translocate_1  (cytoplasm)

11137. PAS_chr1-4_0050_Post_translation_PSTA_sec_Ssa1_Ydj1_Snl1_complex
   H2O + ATP + PAS_chr1-4_0050_translocate_1 → H+ + Phosphate + ADP + PAS_chr1-4_0050_translocate_2  (cytoplasm)

11138. PAS_chr1-4_0050_Post_translation_PSTA_sec_SEC61SEC63C_complex
   PAS_chr1-4_0050_translocate_2 → PAS_chr1-4_0050_translocate_3  (cytoplasm)

11139. PAS_chr1-4_0064_Post_translation_PSTB_sec_Sgt2_Get4_Get5_complex
   PAS_chr1-4_0064_peptide → PAS_chr1-4_0064_translocate_1  (cytoplasm)

11140. PAS_chr1-4_0064_Post_translation_PSTB_sec_Get3_complex
   H2O + ATP + PAS_chr1-4_0064_translocate_1 → H+ + Phosphate + ADP + PAS_chr1-4_0064_translocate_2  (cytoplasm)

11141. PAS_chr1-4_0074 folding into c (PAS_chr1-4_0074_folding_c)
   PAS_chr1-4_0074_peptide → PAS_chr1-4_0074_folding  (cytoplasm)

11142. PAS_chr1-4_0074 Misfolding (PAS_chr1-4_0074_misfold_c)
   PAS_chr1-4_0074_folding → PAS_chr1-4_0074_misfolding  (cytoplasm)

11143. PAS_chr1-4_0074 Misfolding (PAS_chr1-4_0074_degradation_misfolding_c)
   PAS_chr1-4_0074_misfolding → PAS_chr1-4_0074_subunit  (cytoplasm)

11144. r_PAS_chr1-4_0074_subunit_degradation
   980 H2O + 980 ATP + PAS_chr1-4_0074_subunit → 980 H+ + 980 Phosphate + 28 L-Glutamine + 50 L-Glutamate + 980 ADP + 10 L-Methionine + 66 L-Serine + 43 L-Alanine + 51 L-Aspartate + 39 Glycine + 52 L-Asparagine + 38 L-Arginine + 8 L-Tryptophan + 41 L-Phenylalanine + 45 L-Lysine + 25 L-Tyrosine + 54 L-Threonine + 12 L-Cysteine + 77 L-Leucine + 13 L-Histidine + 32 L-Valine + 29 L-Proline + 42 L-Isoleucine  (cytoplasm)

11145. PAS_chr1-4_0075 folding into c (PAS_chr1-4_0075_folding_c)
   PAS_chr1-4_0075_peptide → PAS_chr1-4_0075_folding  (cytoplasm)

11146. PAS_chr1-4_0075 Misfolding (PAS_chr1-4_0075_misfold_c)
   PAS_chr1-4_0075_folding → PAS_chr1-4_0075_misfolding  (cytoplasm)

11147. PAS_chr1-4_0075 Misfolding (PAS_chr1-4_0075_degradation_misfolding_c)
   PAS_chr1-4_0075_misfolding → PAS_chr1-4_0075_subunit  (cytoplasm)

11148. r_PAS_chr1-4_0075_subunit_degradation
   538 H2O + 538 ATP + PAS_chr1-4_0075_subunit → 538 H+ + 538 Phosphate + 12 L-Glutamine + 24 L-Glutamate + 538 ADP + 10 L-Methionine + 23 L-Serine + 22 L-Alanine + 26 L-Aspartate + 41 Glycine + 15 L-Asparagine + 15 L-Arginine + 9 L-Tryptophan + 23 L-Phenylalanine + 27 L-Lysine + 14 L-Tyrosine + 22 L-Threonine + 5 L-Cysteine + 38 L-Leucine + 10 L-Histidine + 29 L-Valine + 27 L-Proline + 23 L-Isoleucine  (cytoplasm)

11149. PAS_chr1-4_0080_Post_translation_PSTA_sec_RAC_complex
   PAS_chr1-4_0080_peptide → PAS_chr1-4_0080_translocate_1  (cytoplasm)

11150. PAS_chr1-4_0080_Post_translation_PSTA_sec_Ssa1_Ydj1_Snl1_complex
   H2O + ATP + PAS_chr1-4_0080_translocate_1 → H+ + Phosphate + ADP + PAS_chr1-4_0080_translocate_2  (cytoplasm)

11151. PAS_chr1-4_0080_Post_translation_PSTA_sec_SEC61SEC63C_complex
   PAS_chr1-4_0080_translocate_2 → PAS_chr1-4_0080_translocate_3  (cytoplasm)

11152. PAS_chr1-4_0082 folding into c (PAS_chr1-4_0082_folding_c)
   PAS_chr1-4_0082_peptide → PAS_chr1-4_0082_folding  (cytoplasm)

11153. PAS_chr1-4_0082 Misfolding (PAS_chr1-4_0082_misfold_c)
   PAS_chr1-4_0082_folding → PAS_chr1-4_0082_misfolding  (cytoplasm)

11154. PAS_chr1-4_0082 Misfolding (PAS_chr1-4_0082_degradation_misfolding_c)
   PAS_chr1-4_0082_misfolding → PAS_chr1-4_0082_subunit  (cytoplasm)

11155. r_PAS_chr1-4_0082_subunit_degradation
   647 H2O + 647 ATP + PAS_chr1-4_0082_subunit → 647 H+ + 647 Phosphate + 26 L-Glutamine + 31 L-Glutamate + 647 ADP + 4 L-Methionine + 43 L-Serine + 26 L-Alanine + 44 L-Aspartate + 39 Glycine + 21 L-Asparagine + 26 L-Arginine + 16 L-Tryptophan + 24 L-Phenylalanine + 39 L-Lysine + 20 L-Tyrosine + 13 L-Threonine + 6 L-Cysteine + 32 L-Leucine + 12 L-Histidine + 36 L-Valine + 10 L-Proline + 31 L-Isoleucine  (cytoplasm)

11156. PAS_chr1-4_0083 folding into c (PAS_chr1-4_0083_folding_c)
   PAS_chr1-4_0083_peptide → PAS_chr1-4_0083_folding  (cytoplasm)

11157. PAS_chr1-4_0083 Misfolding (PAS_chr1-4_0083_misfold_c)
   PAS_chr1-4_0083_folding → PAS_chr1-4_0083_misfolding  (cytoplasm)

11158. PAS_chr1-4_0083 Misfolding (PAS_chr1-4_0083_degradation_misfolding_c)
   PAS_chr1-4_0083_misfolding → PAS_chr1-4_0083_subunit  (cytoplasm)

11159. r_PAS_chr1-4_0083_subunit_degradation
   600 H2O + 600 ATP + PAS_chr1-4_0083_subunit → 600 H+ + 600 Phosphate + 19 L-Glutamine + 30 L-Glutamate + 600 ADP + 14 L-Methionine + 35 L-Serine + 28 L-Alanine + 29 L-Aspartate + 32 Glycine + 23 L-Asparagine + 23 L-Arginine + 8 L-Tryptophan + 12 L-Phenylalanine + 28 L-Lysine + 19 L-Tyrosine + 19 L-Threonine + 6 L-Cysteine + 51 L-Leucine + 11 L-Histidine + 26 L-Valine + 20 L-Proline + 30 L-Isoleucine  (cytoplasm)

11160. PAS_chr1-4_0090_Post_translation_PSTA_sec_RAC_complex
   PAS_chr1-4_0090_peptide → PAS_chr1-4_0090_translocate_1  (cytoplasm)

11161. PAS_chr1-4_0090_Post_translation_PSTA_sec_Ssa1_Ydj1_Snl1_complex
   H2O + ATP + PAS_chr1-4_0090_translocate_1 → H+ + Phosphate + ADP + PAS_chr1-4_0090_translocate_2  (cytoplasm)

11162. PAS_chr1-4_0090_Post_translation_PSTA_sec_SEC61SEC63C_complex
   PAS_chr1-4_0090_translocate_2 → PAS_chr1-4_0090_translocate_3  (cytoplasm)

11163. PAS_chr1-4_0090_OG_EROG_Pmt2p_Pmt5p_Pmt1p_Pmt6p_Pmt4p_complex ER O-glycosylation (PAS_chr1-4_0090_OG_EROG_sec_Pmt2p_Pmt5p_Pmt1p_Pmt6p_Pmt4p_complex)
   2 Dolichyl phosphate D-mannose + PAS_chr1-4_0090 → 2 Dolichyl phosphate + PAS_chr1-4_0090_OG_M1  (endoplasmic reticulum)

11164. PAS_chr1-4_0093_Post_translation_PSTA_sec_RAC_complex
   PAS_chr1-4_0093_peptide → PAS_chr1-4_0093_translocate_1  (cytoplasm)

11165. PAS_chr1-4_0093_Post_translation_PSTA_sec_Ssa1_Ydj1_Snl1_complex
   H2O + ATP + PAS_chr1-4_0093_translocate_1 → H+ + Phosphate + ADP + PAS_chr1-4_0093_translocate_2  (cytoplasm)

11166. PAS_chr1-4_0093_Post_translation_PSTA_sec_SEC61SEC63C_complex
   PAS_chr1-4_0093_translocate_2 → PAS_chr1-4_0093_translocate_3  (cytoplasm)

11167. PAS_chr1-4_0095 folding into c (PAS_chr1-4_0095_folding_c)
   PAS_chr1-4_0095_peptide → PAS_chr1-4_0095_folding  (cytoplasm)

11168. PAS_chr1-4_0095 Misfolding (PAS_chr1-4_0095_misfold_c)
   PAS_chr1-4_0095_folding → PAS_chr1-4_0095_misfolding  (cytoplasm)

11169. PAS_chr1-4_0095 Misfolding (PAS_chr1-4_0095_degradation_misfolding_c)
   PAS_chr1-4_0095_misfolding → PAS_chr1-4_0095_subunit  (cytoplasm)

11170. r_PAS_chr1-4_0095_subunit_degradation
   721 H2O + 721 ATP + PAS_chr1-4_0095_subunit → 721 H+ + 721 Phosphate + 20 L-Glutamine + 56 L-Glutamate + 721 ADP + 11 L-Methionine + 32 L-Serine + 39 L-Alanine + 31 L-Aspartate + 31 Glycine + 16 L-Asparagine + 34 L-Arginine + L-Tryptophan + 31 L-Phenylalanine + 47 L-Lysine + 16 L-Tyrosine + 35 L-Threonine + 2 L-Cysteine + 56 L-Leucine + 9 L-Histidine + 35 L-Valine + 24 L-Proline + 30 L-Isoleucine  (cytoplasm)

11171. PAS_chr1-4_0110 folding into c (PAS_chr1-4_0110_folding_c)
   PAS_chr1-4_0110_peptide → PAS_chr1-4_0110_folding  (cytoplasm)

11172. PAS_chr1-4_0110 Misfolding (PAS_chr1-4_0110_misfold_c)
   PAS_chr1-4_0110_folding → PAS_chr1-4_0110_misfolding  (cytoplasm)

11173. PAS_chr1-4_0110 Misfolding (PAS_chr1-4_0110_degradation_misfolding_c)
   PAS_chr1-4_0110_misfolding → PAS_chr1-4_0110_subunit  (cytoplasm)

11174. r_PAS_chr1-4_0110_subunit_degradation
   120 H2O + 120 ATP + PAS_chr1-4_0110_subunit → 120 H+ + 120 Phosphate + 4 L-Glutamine + 4 L-Glutamate + 120 ADP + 4 L-Methionine + 3 L-Serine + 4 L-Alanine + 7 L-Aspartate + 2 Glycine + 3 L-Asparagine + 5 L-Arginine + 2 L-Tryptophan + 3 L-Phenylalanine + 9 L-Lysine + 3 L-Tyrosine + 10 L-Threonine + L-Cysteine + 12 L-Leucine + 5 L-Histidine + 2 L-Valine + 4 L-Proline + 7 L-Isoleucine  (cytoplasm)

11175. PAS_chr1-4_0139 folding into c (PAS_chr1-4_0139_folding_c)
   PAS_chr1-4_0139_peptide → PAS_chr1-4_0139_folding  (cytoplasm)

11176. PAS_chr1-4_0139 Misfolding (PAS_chr1-4_0139_misfold_c)
   PAS_chr1-4_0139_folding → PAS_chr1-4_0139_misfolding  (cytoplasm)

11177. PAS_chr1-4_0139 Misfolding (PAS_chr1-4_0139_degradation_misfolding_c)
   PAS_chr1-4_0139_misfolding → PAS_chr1-4_0139_subunit  (cytoplasm)

11178. r_PAS_chr1-4_0139_subunit_degradation
   522 H2O + 522 ATP + PAS_chr1-4_0139_subunit → 522 H+ + 522 Phosphate + 10 L-Glutamine + 25 L-Glutamate + 522 ADP + 5 L-Methionine + 32 L-Serine + 24 L-Alanine + 30 L-Aspartate + 32 Glycine + 15 L-Asparagine + 18 L-Arginine + 5 L-Tryptophan + 20 L-Phenylalanine + 23 L-Lysine + 10 L-Tyrosine + 21 L-Threonine + 3 L-Cysteine + 38 L-Leucine + 11 L-Histidine + 28 L-Valine + 22 L-Proline + 31 L-Isoleucine  (cytoplasm)

11179. PAS_chr1-4_0141 folding into c (PAS_chr1-4_0141_folding_c)
   PAS_chr1-4_0141_peptide → PAS_chr1-4_0141_folding  (cytoplasm)

11180. PAS_chr1-4_0141 Misfolding (PAS_chr1-4_0141_misfold_c)
   PAS_chr1-4_0141_folding → PAS_chr1-4_0141_misfolding  (cytoplasm)

11181. PAS_chr1-4_0141 Misfolding (PAS_chr1-4_0141_degradation_misfolding_c)
   PAS_chr1-4_0141_misfolding → PAS_chr1-4_0141_subunit  (cytoplasm)

11182. r_PAS_chr1-4_0141_subunit_degradation
   724 H2O + 724 ATP + PAS_chr1-4_0141_subunit → 724 H+ + 724 Phosphate + 22 L-Glutamine + 21 L-Glutamate + 724 ADP + 12 L-Methionine + 45 L-Serine + 38 L-Alanine + 36 L-Aspartate + 36 Glycine + 23 L-Asparagine + 14 L-Arginine + 9 L-Tryptophan + 26 L-Phenylalanine + 39 L-Lysine + 17 L-Tyrosine + 38 L-Threonine + 10 L-Cysteine + 68 L-Leucine + 12 L-Histidine + 36 L-Valine + 23 L-Proline + 33 L-Isoleucine  (cytoplasm)

11183. PAS_chr1-4_0144 folding into c (PAS_chr1-4_0144_folding_c)
   PAS_chr1-4_0144_peptide → PAS_chr1-4_0144_folding  (cytoplasm)

11184. PAS_chr1-4_0144 Misfolding (PAS_chr1-4_0144_misfold_c)
   PAS_chr1-4_0144_folding → PAS_chr1-4_0144_misfolding  (cytoplasm)

11185. PAS_chr1-4_0144 Misfolding (PAS_chr1-4_0144_degradation_misfolding_c)
   PAS_chr1-4_0144_misfolding → PAS_chr1-4_0144_subunit  (cytoplasm)

11186. r_PAS_chr1-4_0144_subunit_degradation
   412 H2O + 412 ATP + PAS_chr1-4_0144_subunit → 412 H+ + 412 Phosphate + 12 L-Glutamine + 17 L-Glutamate + 412 ADP + 10 L-Methionine + 16 L-Serine + 17 L-Alanine + 22 L-Aspartate + 24 Glycine + 15 L-Asparagine + 10 L-Arginine + 2 L-Tryptophan + 16 L-Phenylalanine + 22 L-Lysine + 16 L-Tyrosine + 20 L-Threonine + 7 L-Cysteine + 28 L-Leucine + 5 L-Histidine + 30 L-Valine + 10 L-Proline + 19 L-Isoleucine  (cytoplasm)

11187. PAS_chr1-4_0149_Post_translation_PSTA_sec_RAC_complex
   PAS_chr1-4_0149_peptide → PAS_chr1-4_0149_translocate_1  (cytoplasm)

11188. PAS_chr1-4_0149_Post_translation_PSTA_sec_Ssa1_Ydj1_Snl1_complex
   H2O + ATP + PAS_chr1-4_0149_translocate_1 → H+ + Phosphate + ADP + PAS_chr1-4_0149_translocate_2  (cytoplasm)

11189. PAS_chr1-4_0149_Post_translation_PSTA_sec_SEC61SEC63C_complex
   PAS_chr1-4_0149_translocate_2 → PAS_chr1-4_0149_translocate_3  (cytoplasm)

11190. PAS_chr1-4_0149_OG_EROG_Pmt2p_Pmt5p_Pmt1p_Pmt6p_Pmt4p_complex ER O-glycosylation (PAS_chr1-4_0149_OG_EROG_sec_Pmt2p_Pmt5p_Pmt1p_Pmt6p_Pmt4p_complex)
   4 Dolichyl phosphate D-mannose + PAS_chr1-4_0149 → 4 Dolichyl phosphate + PAS_chr1-4_0149_OG_M1  (endoplasmic reticulum)

11191. PAS chr1-4 0149 OG M1 ERAD misfold sec Kar2p complex (PAS_chr1-4_0149_misfold_ERAD_sec_Kar2p_complex)
   9 ATP + 9 H2O + PAS_chr1-4_0149_OG_M1 → 9 ADP + 9 Phosphate + 9 H+ + PAS_chr1-4_0149_OG_M1_misf  (endoplasmic reticulum)

11192. PAS chr1-4 0149 OG M1 ERAD2B (PAS_chr1-4_0149_ERAD2B)
   PAS_chr1-4_0149_OG_M1_misf → PAS_chr1-4_0149_OG_M1_misf_G1  (endoplasmic reticulum)

11193. PAS_chr1-4_0149_OG_M1_ER no real function3 (PAS_chr1-4_0149_ERAD3B)
   PAS_chr1-4_0149_OG_M1_misf_G1 → PAS_chr1-4_0149_OG_M1_misf_G2  (endoplasmic reticulum)

11194. PAS_chr1-4_0149_OG_M1_ER no real function4 (PAS_chr1-4_0149_ERAD4B)
   PAS_chr1-4_0149_OG_M1_misf_G2 → PAS_chr1-4_0149_OG_M1_misf_G3  (endoplasmic reticulum)

11195. PAS chr1-4 0149 OG M1 GPImisfoldII (PAS_chr1-4_0149_ERAD5B)
   PAS_chr1-4_0149_OG_M1_misf_G3 → PAS_chr1-4_0149_OG_M1_misf_G4  (endoplasmic reticulum)

11196. PAS chr1-4 0149 OG M1 sec Ubc6p Ubc7p Hrd1p Hrd3p Der1p complex (PAS_chr1-4_0149_ERADM_sec_Ubc6p_Ubc7p_Hrd1p_Hrd3p_Der1p_complex)
   PAS_chr1-4_0149_OG_M1_misf_G4 → PAS_chr1-4_0149_OG_M1_misf_G5  (endoplasmic reticulum)

11197. PAS chr1-4 0149 OG M1 ERADM2 sec Ubc6p Ubc7p Doa10p complex (PAS_chr1-4_0149_ERADM2_sec_Ubc6p_Ubc7p_Doa10p_complex)
   PAS_chr1-4_0149_OG_M1_misf_G4 → PAS_chr1-4_0149_OG_M1_misf_G5  (endoplasmic reticulum)

11198. PAS chr1-4 0149 OG M1 cycle accumulation (PAS_chr1-4_0149_cycle_accumulation)
   PAS_chr1-4_0149_OG_M1_misf → PAS_chr1-4_0149_OG_M1_misf2  (endoplasmic reticulum)

11199. PAS chr1-4 0149 OG M1 cycle accumulation sec acc kar2p complex (PAS_chr1-4_0149_cycle_accumulation_sec_acc_Kar2p_complex)
   90 ATP + 90 H2O + PAS_chr1-4_0149_OG_M1_misf2 → 90 ADP + 90 Phosphate + 90 H+ + PAS_chr1-4_0149_OG_M1_misfolding_acc  (endoplasmic reticulum)

11200. PAS_chr1-4_0149_OG_M1_COPII_TransM_ERGL1B_sec_Sec12p_Sar1p_Sec23p_Sec24p_Bet1p_Bos1p_complex Pre budding complex forming for soluble proteins (PAS_chr1-4_0149_COPII_TransM_ERGL1B_sec_Sec12p_Sar1p_Sec23p_Sec24p_Bet1p_Bos1p_complex)
   H2O + GTP + PAS_chr1-4_0149_OG_M1 → Phosphate + H+ + GDP + PAS_chr1-4_0149_OG_M1_COP_coated  (endoplasmic reticulum)

11201. PAS_chr1-4_0149_OG_M1_COPII_TransM_ERGL1B_sec_Sec12p_Sar1p_Shl23p_Lst1p_Bet1p_Bos1p_complex Pre budding complex forming for soluble proteins (PAS_chr1-4_0149_COPII_TransM_ERGL1B_sec_Sec12p_Sar1p_Shl23p_Lst1p_Bet1p_Bos1p_complex)
   H2O + GTP + PAS_chr1-4_0149_OG_M1 → Phosphate + H+ + GDP + PAS_chr1-4_0149_OG_M1_COP_coated  (endoplasmic reticulum)

11202. PAS_chr1-4_0150 folding into c (PAS_chr1-4_0150_folding_c)
   PAS_chr1-4_0150_peptide → PAS_chr1-4_0150_folding  (cytoplasm)

11203. PAS_chr1-4_0150 Misfolding (PAS_chr1-4_0150_misfold_c)
   PAS_chr1-4_0150_folding → PAS_chr1-4_0150_misfolding  (cytoplasm)

11204. PAS_chr1-4_0150 Misfolding (PAS_chr1-4_0150_degradation_misfolding_c)
   PAS_chr1-4_0150_misfolding → PAS_chr1-4_0150_subunit  (cytoplasm)

11205. r_PAS_chr1-4_0150_subunit_degradation
   882 H2O + 882 ATP + PAS_chr1-4_0150_subunit → 882 H+ + 882 Phosphate + 25 L-Glutamine + 39 L-Glutamate + 882 ADP + 9 L-Methionine + 47 L-Serine + 65 L-Alanine + 36 L-Aspartate + 62 Glycine + 29 L-Asparagine + 24 L-Arginine + 9 L-Tryptophan + 31 L-Phenylalanine + 38 L-Lysine + 24 L-Tyrosine + 38 L-Threonine + 2 L-Cysteine + 65 L-Leucine + 18 L-Histidine + 43 L-Valine + 39 L-Proline + 37 L-Isoleucine  (cytoplasm)

11206. PAS_chr1-4_0153 folding into c (PAS_chr1-4_0153_folding_c)
   PAS_chr1-4_0153_peptide → PAS_chr1-4_0153_folding  (cytoplasm)

11207. PAS_chr1-4_0153 Misfolding (PAS_chr1-4_0153_misfold_c)
   PAS_chr1-4_0153_folding → PAS_chr1-4_0153_misfolding  (cytoplasm)

11208. PAS_chr1-4_0153 Misfolding (PAS_chr1-4_0153_degradation_misfolding_c)
   PAS_chr1-4_0153_misfolding → PAS_chr1-4_0153_subunit  (cytoplasm)

11209. r_PAS_chr1-4_0153_subunit_degradation
   1820 H2O + 1820 ATP + PAS_chr1-4_0153_subunit → 1820 H+ + 1820 Phosphate + 54 L-Glutamine + 81 L-Glutamate + 1820 ADP + 17 L-Methionine + 99 L-Serine + 92 L-Alanine + 102 L-Aspartate + 91 Glycine + 61 L-Asparagine + 65 L-Arginine + 14 L-Tryptophan + 54 L-Phenylalanine + 90 L-Lysine + 51 L-Tyrosine + 86 L-Threonine + 7 L-Cysteine + 153 L-Leucine + 25 L-Histidine + 101 L-Valine + 74 L-Proline + 84 L-Isoleucine  (cytoplasm)

11210. PAS_chr1-4_0160 folding into c (PAS_chr1-4_0160_folding_c)
   PAS_chr1-4_0160_peptide → PAS_chr1-4_0160_folding  (cytoplasm)

11211. PAS_chr1-4_0160 Misfolding (PAS_chr1-4_0160_misfold_c)
   PAS_chr1-4_0160_folding → PAS_chr1-4_0160_misfolding  (cytoplasm)

11212. PAS_chr1-4_0160 Misfolding (PAS_chr1-4_0160_degradation_misfolding_c)
   PAS_chr1-4_0160_misfolding → PAS_chr1-4_0160_subunit  (cytoplasm)

11213. r_PAS_chr1-4_0160_subunit_degradation
   1095 H2O + 1095 ATP + PAS_chr1-4_0160_subunit → 1095 H+ + 1095 Phosphate + 36 L-Glutamine + 62 L-Glutamate + 1095 ADP + 15 L-Methionine + 60 L-Serine + 80 L-Alanine + 51 L-Aspartate + 51 Glycine + 25 L-Asparagine + 34 L-Arginine + 3 L-Tryptophan + 27 L-Phenylalanine + 54 L-Lysine + 26 L-Tyrosine + 52 L-Threonine + 14 L-Cysteine + 82 L-Leucine + 13 L-Histidine + 75 L-Valine + 40 L-Proline + 44 L-Isoleucine  (cytoplasm)

11214. PAS_chr1-4_0181 folding into c (PAS_chr1-4_0181_folding_c)
   PAS_chr1-4_0181_peptide → PAS_chr1-4_0181_folding  (cytoplasm)

11215. PAS_chr1-4_0181 Misfolding (PAS_chr1-4_0181_misfold_c)
   PAS_chr1-4_0181_folding → PAS_chr1-4_0181_misfolding  (cytoplasm)

11216. PAS_chr1-4_0181 Misfolding (PAS_chr1-4_0181_degradation_misfolding_c)
   PAS_chr1-4_0181_misfolding → PAS_chr1-4_0181_subunit  (cytoplasm)

11217. r_PAS_chr1-4_0181_subunit_degradation
   538 H2O + 538 ATP + PAS_chr1-4_0181_subunit → 538 H+ + 538 Phosphate + 17 L-Glutamine + 24 L-Glutamate + 538 ADP + 11 L-Methionine + 37 L-Serine + 18 L-Alanine + 26 L-Aspartate + 23 Glycine + 23 L-Asparagine + 20 L-Arginine + 3 L-Tryptophan + 9 L-Phenylalanine + 28 L-Lysine + 16 L-Tyrosine + 15 L-Threonine + 7 L-Cysteine + 34 L-Leucine + 18 L-Histidine + 29 L-Valine + 30 L-Proline + 27 L-Isoleucine  (cytoplasm)

11218. PAS_chr1-4_0187_Post_translation_PSTA_sec_RAC_complex
   PAS_chr1-4_0187_peptide → PAS_chr1-4_0187_translocate_1  (cytoplasm)

11219. PAS_chr1-4_0187_Post_translation_PSTA_sec_Ssa1_Ydj1_Snl1_complex
   H2O + ATP + PAS_chr1-4_0187_translocate_1 → H+ + Phosphate + ADP + PAS_chr1-4_0187_translocate_2  (cytoplasm)

11220. PAS_chr1-4_0187_Post_translation_PSTA_sec_SEC61SEC63C_complex
   PAS_chr1-4_0187_translocate_2 → PAS_chr1-4_0187_translocate_3  (cytoplasm)

11221. PAS_chr1-4_0188 folding into c (PAS_chr1-4_0188_folding_c)
   PAS_chr1-4_0188_peptide → PAS_chr1-4_0188_folding  (cytoplasm)

11222. PAS_chr1-4_0188 Misfolding (PAS_chr1-4_0188_misfold_c)
   PAS_chr1-4_0188_folding → PAS_chr1-4_0188_misfolding  (cytoplasm)

11223. PAS_chr1-4_0188 Misfolding (PAS_chr1-4_0188_degradation_misfolding_c)
   PAS_chr1-4_0188_misfolding → PAS_chr1-4_0188_subunit  (cytoplasm)

11224. r_PAS_chr1-4_0188_subunit_degradation
   513 H2O + 513 ATP + PAS_chr1-4_0188_subunit → 513 H+ + 513 Phosphate + 24 L-Glutamine + 33 L-Glutamate + 513 ADP + 6 L-Methionine + 24 L-Serine + 25 L-Alanine + 14 L-Aspartate + 21 Glycine + 19 L-Asparagine + 12 L-Arginine + 5 L-Tryptophan + 21 L-Phenylalanine + 30 L-Lysine + 16 L-Tyrosine + 24 L-Threonine + 2 L-Cysteine + 37 L-Leucine + 6 L-Histidine + 32 L-Valine + 19 L-Proline + 26 L-Isoleucine  (cytoplasm)

11225. PAS_chr1-4_0194_Post_translation_PSTA_sec_RAC_complex
   PAS_chr1-4_0194_peptide → PAS_chr1-4_0194_translocate_1  (cytoplasm)

11226. PAS_chr1-4_0194_Post_translation_PSTA_sec_Ssa1_Ydj1_Snl1_complex
   H2O + ATP + PAS_chr1-4_0194_translocate_1 → H+ + Phosphate + ADP + PAS_chr1-4_0194_translocate_2  (cytoplasm)

11227. PAS_chr1-4_0194_Post_translation_PSTA_sec_SEC61SEC63C_complex
   PAS_chr1-4_0194_translocate_2 → PAS_chr1-4_0194_translocate_3  (cytoplasm)

11228. PAS_chr1-4_0198 folding into c (PAS_chr1-4_0198_folding_c)
   PAS_chr1-4_0198_peptide → PAS_chr1-4_0198_folding  (cytoplasm)

11229. PAS_chr1-4_0198 Misfolding (PAS_chr1-4_0198_misfold_c)
   PAS_chr1-4_0198_folding → PAS_chr1-4_0198_misfolding  (cytoplasm)

11230. PAS_chr1-4_0198 Misfolding (PAS_chr1-4_0198_degradation_misfolding_c)
   PAS_chr1-4_0198_misfolding → PAS_chr1-4_0198_subunit  (cytoplasm)

11231. r_PAS_chr1-4_0198_subunit_degradation
   406 H2O + 406 ATP + PAS_chr1-4_0198_subunit → 406 H+ + 406 Phosphate + 11 L-Glutamine + 26 L-Glutamate + 406 ADP + 7 L-Methionine + 25 L-Serine + 18 L-Alanine + 14 L-Aspartate + 16 Glycine + 15 L-Asparagine + 16 L-Arginine + 2 L-Tryptophan + 12 L-Phenylalanine + 17 L-Lysine + 10 L-Tyrosine + 24 L-Threonine + 3 L-Cysteine + 33 L-Leucine + 4 L-Histidine + 32 L-Valine + 12 L-Proline + 17 L-Isoleucine  (cytoplasm)

11232. PAS_chr1-4_0218 folding into c (PAS_chr1-4_0218_folding_c)
   PAS_chr1-4_0218_peptide → PAS_chr1-4_0218_folding  (cytoplasm)

11233. PAS_chr1-4_0218 Misfolding (PAS_chr1-4_0218_misfold_c)
   PAS_chr1-4_0218_folding → PAS_chr1-4_0218_misfolding  (cytoplasm)

11234. PAS_chr1-4_0218 Misfolding (PAS_chr1-4_0218_degradation_misfolding_c)
   PAS_chr1-4_0218_misfolding → PAS_chr1-4_0218_subunit  (cytoplasm)

11235. r_PAS_chr1-4_0218_subunit_degradation
   468 H2O + 468 ATP + PAS_chr1-4_0218_subunit → 468 H+ + 468 Phosphate + 11 L-Glutamine + 21 L-Glutamate + 468 ADP + 10 L-Methionine + 25 L-Serine + 37 L-Alanine + 26 L-Aspartate + 27 Glycine + 14 L-Asparagine + 16 L-Arginine + 2 L-Tryptophan + 7 L-Phenylalanine + 26 L-Lysine + 9 L-Tyrosine + 20 L-Threonine + 4 L-Cysteine + 34 L-Leucine + 7 L-Histidine + 30 L-Valine + 14 L-Proline + 21 L-Isoleucine  (cytoplasm)

11236. PAS_chr1-4_0222 folding into c (PAS_chr1-4_0222_folding_c)
   PAS_chr1-4_0222_peptide → PAS_chr1-4_0222_folding  (cytoplasm)

11237. PAS_chr1-4_0222 Misfolding (PAS_chr1-4_0222_misfold_c)
   PAS_chr1-4_0222_folding → PAS_chr1-4_0222_misfolding  (cytoplasm)

11238. PAS_chr1-4_0222 Misfolding (PAS_chr1-4_0222_degradation_misfolding_c)
   PAS_chr1-4_0222_misfolding → PAS_chr1-4_0222_subunit  (cytoplasm)

11239. r_PAS_chr1-4_0222_subunit_degradation
   356 H2O + 356 ATP + PAS_chr1-4_0222_subunit → 356 H+ + 356 Phosphate + 17 L-Glutamine + 19 L-Glutamate + 356 ADP + 9 L-Methionine + 13 L-Serine + 18 L-Alanine + 18 L-Aspartate + 16 Glycine + 9 L-Asparagine + 15 L-Arginine + 4 L-Tryptophan + 10 L-Phenylalanine + 22 L-Lysine + 7 L-Tyrosine + 10 L-Threonine + 3 L-Cysteine + 30 L-Leucine + 6 L-Histidine + 20 L-Valine + 13 L-Proline + 16 L-Isoleucine  (cytoplasm)

11240. PAS_chr1-4_0233_Post_translation_PSTA_sec_RAC_complex
   PAS_chr1-4_0233_peptide → PAS_chr1-4_0233_translocate_1  (cytoplasm)

11241. PAS_chr1-4_0233_Post_translation_PSTA_sec_Ssa1_Ydj1_Snl1_complex
   H2O + ATP + PAS_chr1-4_0233_translocate_1 → H+ + Phosphate + ADP + PAS_chr1-4_0233_translocate_2  (cytoplasm)

11242. PAS_chr1-4_0233_Post_translation_PSTA_sec_SEC61SEC63C_complex
   PAS_chr1-4_0233_translocate_2 → PAS_chr1-4_0233_translocate_3  (cytoplasm)

11243. PAS_chr1-4_0234 folding into c (PAS_chr1-4_0234_folding_c)
   PAS_chr1-4_0234_peptide → PAS_chr1-4_0234_folding  (cytoplasm)

11244. PAS_chr1-4_0234 Misfolding (PAS_chr1-4_0234_misfold_c)
   PAS_chr1-4_0234_folding → PAS_chr1-4_0234_misfolding  (cytoplasm)

11245. PAS_chr1-4_0234 Misfolding (PAS_chr1-4_0234_degradation_misfolding_c)
   PAS_chr1-4_0234_misfolding → PAS_chr1-4_0234_subunit  (cytoplasm)

11246. r_PAS_chr1-4_0234_subunit_degradation
   386 H2O + 386 ATP + PAS_chr1-4_0234_subunit → 386 H+ + 386 Phosphate + 11 L-Glutamine + 23 L-Glutamate + 386 ADP + 6 L-Methionine + 19 L-Serine + 19 L-Alanine + 19 L-Aspartate + 22 Glycine + 9 L-Asparagine + 12 L-Arginine + L-Tryptophan + 8 L-Phenylalanine + 23 L-Lysine + 6 L-Tyrosine + 14 L-Threonine + 7 L-Cysteine + 38 L-Leucine + 3 L-Histidine + 24 L-Valine + 15 L-Proline + 19 L-Isoleucine  (cytoplasm)

11247. PAS_chr1-4_0249 folding into c (PAS_chr1-4_0249_folding_c)
   PAS_chr1-4_0249_peptide → PAS_chr1-4_0249_folding  (cytoplasm)

11248. PAS_chr1-4_0249 Misfolding (PAS_chr1-4_0249_misfold_c)
   PAS_chr1-4_0249_folding → PAS_chr1-4_0249_misfolding  (cytoplasm)

11249. PAS_chr1-4_0249 Misfolding (PAS_chr1-4_0249_degradation_misfolding_c)
   PAS_chr1-4_0249_misfolding → PAS_chr1-4_0249_subunit  (cytoplasm)

11250. r_PAS_chr1-4_0249_subunit_degradation
   2879 H2O + 2879 ATP + PAS_chr1-4_0249_subunit → 2879 H+ + 2879 Phosphate + 72 L-Glutamine + 162 L-Glutamate + 2879 ADP + 43 L-Methionine + 167 L-Serine + 159 L-Alanine + 125 L-Aspartate + 136 Glycine + 96 L-Asparagine + 125 L-Arginine + 24 L-Tryptophan + 87 L-Phenylalanine + 131 L-Lysine + 72 L-Tyrosine + 112 L-Threonine + 16 L-Cysteine + 202 L-Leucine + 48 L-Histidine + 164 L-Valine + 110 L-Proline + 165 L-Isoleucine  (cytoplasm)

11251. PAS_chr1-4_0253 folding into c (PAS_chr1-4_0253_folding_c)
   PAS_chr1-4_0253_peptide → PAS_chr1-4_0253_folding  (cytoplasm)

11252. PAS_chr1-4_0253 Misfolding (PAS_chr1-4_0253_misfold_c)
   PAS_chr1-4_0253_folding → PAS_chr1-4_0253_misfolding  (cytoplasm)

11253. PAS_chr1-4_0253 Misfolding (PAS_chr1-4_0253_degradation_misfolding_c)
   PAS_chr1-4_0253_misfolding → PAS_chr1-4_0253_subunit  (cytoplasm)

11254. r_PAS_chr1-4_0253_subunit_degradation
   711 H2O + 711 ATP + PAS_chr1-4_0253_subunit → 711 H+ + 711 Phosphate + 19 L-Glutamine + 34 L-Glutamate + 711 ADP + 7 L-Methionine + 30 L-Serine + 42 L-Alanine + 39 L-Aspartate + 37 Glycine + 20 L-Asparagine + 36 L-Arginine + 4 L-Tryptophan + 20 L-Phenylalanine + 32 L-Lysine + 20 L-Tyrosine + 28 L-Threonine + L-Cysteine + 54 L-Leucine + 15 L-Histidine + 46 L-Valine + 31 L-Proline + 33 L-Isoleucine  (cytoplasm)

11255. PAS_chr1-4_0264 folding into c (PAS_chr1-4_0264_folding_c)
   PAS_chr1-4_0264_peptide → PAS_chr1-4_0264_folding  (cytoplasm)

11256. PAS_chr1-4_0264 Misfolding (PAS_chr1-4_0264_misfold_c)
   PAS_chr1-4_0264_folding → PAS_chr1-4_0264_misfolding  (cytoplasm)

11257. PAS_chr1-4_0264 Misfolding (PAS_chr1-4_0264_degradation_misfolding_c)
   PAS_chr1-4_0264_misfolding → PAS_chr1-4_0264_subunit  (cytoplasm)

11258. r_PAS_chr1-4_0264_subunit_degradation
   734 H2O + 734 ATP + PAS_chr1-4_0264_subunit → 734 H+ + 734 Phosphate + 14 L-Glutamine + 31 L-Glutamate + 734 ADP + 6 L-Methionine + 45 L-Serine + 41 L-Alanine + 36 L-Aspartate + 53 Glycine + 22 L-Asparagine + 19 L-Arginine + 4 L-Tryptophan + 35 L-Phenylalanine + 39 L-Lysine + 18 L-Tyrosine + 36 L-Threonine + 5 L-Cysteine + 49 L-Leucine + 9 L-Histidine + 37 L-Valine + 28 L-Proline + 39 L-Isoleucine  (cytoplasm)

11259. PAS_chr1-4_0274_Post_translation_PSTA_sec_RAC_complex
   PAS_chr1-4_0274_peptide → PAS_chr1-4_0274_translocate_1  (cytoplasm)

11260. PAS_chr1-4_0274_Post_translation_PSTA_sec_Ssa1_Ydj1_Snl1_complex
   H2O + ATP + PAS_chr1-4_0274_translocate_1 → H+ + Phosphate + ADP + PAS_chr1-4_0274_translocate_2  (cytoplasm)

11261. PAS_chr1-4_0274_Post_translation_PSTA_sec_SEC61SEC63C_complex
   PAS_chr1-4_0274_translocate_2 → PAS_chr1-4_0274_translocate_3  (cytoplasm)

11262. PAS_chr1-4_0274_OG_EROG_Pmt2p_Pmt5p_Pmt1p_Pmt6p_Pmt4p_complex ER O-glycosylation (PAS_chr1-4_0274_OG_EROG_sec_Pmt2p_Pmt5p_Pmt1p_Pmt6p_Pmt4p_complex)
   Dolichyl phosphate D-mannose + PAS_chr1-4_0274 → Dolichyl phosphate + PAS_chr1-4_0274_OG_M1  (endoplasmic reticulum)

11263. PAS_chr1-4_0292 folding into c (PAS_chr1-4_0292_folding_c)
   PAS_chr1-4_0292_peptide → PAS_chr1-4_0292_folding  (cytoplasm)

11264. PAS_chr1-4_0292 Misfolding (PAS_chr1-4_0292_misfold_c)
   PAS_chr1-4_0292_folding → PAS_chr1-4_0292_misfolding  (cytoplasm)

11265. PAS_chr1-4_0292 Misfolding (PAS_chr1-4_0292_degradation_misfolding_c)
   PAS_chr1-4_0292_misfolding → PAS_chr1-4_0292_subunit  (cytoplasm)

11266. r_PAS_chr1-4_0292_subunit_degradation
   540 H2O + 540 ATP + PAS_chr1-4_0292_subunit → 540 H+ + 540 Phosphate + 9 L-Glutamine + 25 L-Glutamate + 540 ADP + 6 L-Methionine + 24 L-Serine + 47 L-Alanine + 25 L-Aspartate + 40 Glycine + 21 L-Asparagine + 11 L-Arginine + L-Tryptophan + 21 L-Phenylalanine + 40 L-Lysine + 4 L-Tyrosine + 16 L-Threonine + 43 L-Leucine + 6 L-Histidine + 42 L-Valine + 16 L-Proline + 20 L-Isoleucine  (cytoplasm)

11267. PAS_chr1-4_0293 folding into c (PAS_chr1-4_0293_folding_c)
   PAS_chr1-4_0293_peptide → PAS_chr1-4_0293_folding  (cytoplasm)

11268. PAS_chr1-4_0293 Misfolding (PAS_chr1-4_0293_misfold_c)
   PAS_chr1-4_0293_folding → PAS_chr1-4_0293_misfolding  (cytoplasm)

11269. PAS_chr1-4_0293 Misfolding (PAS_chr1-4_0293_degradation_misfolding_c)
   PAS_chr1-4_0293_misfolding → PAS_chr1-4_0293_subunit  (cytoplasm)

11270. r_PAS_chr1-4_0293_subunit_degradation
   461 H2O + 461 ATP + PAS_chr1-4_0293_subunit → 461 H+ + 461 Phosphate + 15 L-Glutamine + 30 L-Glutamate + 461 ADP + 6 L-Methionine + 29 L-Serine + 13 L-Alanine + 35 L-Aspartate + 19 Glycine + 18 L-Asparagine + 14 L-Arginine + 4 L-Tryptophan + 15 L-Phenylalanine + 25 L-Lysine + 9 L-Tyrosine + 12 L-Threonine + 3 L-Cysteine + 46 L-Leucine + 11 L-Histidine + 21 L-Valine + 13 L-Proline + 18 L-Isoleucine  (cytoplasm)

11271. PAS_chr1-4_0295 folding into c (PAS_chr1-4_0295_folding_c)
   PAS_chr1-4_0295_peptide → PAS_chr1-4_0295_folding  (cytoplasm)

11272. PAS_chr1-4_0295 Misfolding (PAS_chr1-4_0295_misfold_c)
   PAS_chr1-4_0295_folding → PAS_chr1-4_0295_misfolding  (cytoplasm)

11273. PAS_chr1-4_0295 Misfolding (PAS_chr1-4_0295_degradation_misfolding_c)
   PAS_chr1-4_0295_misfolding → PAS_chr1-4_0295_subunit  (cytoplasm)

11274. r_PAS_chr1-4_0295_subunit_degradation
   2442 H2O + 2442 ATP + PAS_chr1-4_0295_subunit → 2442 H+ + 2442 Phosphate + 78 L-Glutamine + 154 L-Glutamate + 2442 ADP + 33 L-Methionine + 149 L-Serine + 168 L-Alanine + 97 L-Aspartate + 145 Glycine + 75 L-Asparagine + 72 L-Arginine + 21 L-Tryptophan + 65 L-Phenylalanine + 132 L-Lysine + 64 L-Tyrosine + 104 L-Threonine + 15 L-Cysteine + 157 L-Leucine + 27 L-Histidine + 131 L-Valine + 81 L-Proline + 112 L-Isoleucine  (cytoplasm)

11275. PAS_chr1-4_0303 folding into c (PAS_chr1-4_0303_folding_c)
   PAS_chr1-4_0303_peptide → PAS_chr1-4_0303_folding  (cytoplasm)

11276. PAS_chr1-4_0303 Misfolding (PAS_chr1-4_0303_misfold_c)
   PAS_chr1-4_0303_folding → PAS_chr1-4_0303_misfolding  (cytoplasm)

11277. PAS_chr1-4_0303 Misfolding (PAS_chr1-4_0303_degradation_misfolding_c)
   PAS_chr1-4_0303_misfolding → PAS_chr1-4_0303_subunit  (cytoplasm)

11278. r_PAS_chr1-4_0303_subunit_degradation
   447 H2O + 447 ATP + PAS_chr1-4_0303_subunit → 447 H+ + 447 Phosphate + 16 L-Glutamine + 30 L-Glutamate + 447 ADP + 10 L-Methionine + 26 L-Serine + 17 L-Alanine + 21 L-Aspartate + 26 Glycine + 10 L-Asparagine + 19 L-Arginine + L-Tryptophan + 9 L-Phenylalanine + 22 L-Lysine + 7 L-Tyrosine + 18 L-Threonine + 8 L-Cysteine + 45 L-Leucine + 7 L-Histidine + 22 L-Valine + 9 L-Proline + 22 L-Isoleucine  (cytoplasm)

11279. PAS_chr1-4_0314 folding into c (PAS_chr1-4_0314_folding_c)
   PAS_chr1-4_0314_peptide → PAS_chr1-4_0314_folding  (cytoplasm)

11280. PAS_chr1-4_0314 Misfolding (PAS_chr1-4_0314_misfold_c)
   PAS_chr1-4_0314_folding → PAS_chr1-4_0314_misfolding  (cytoplasm)

11281. PAS_chr1-4_0314 Misfolding (PAS_chr1-4_0314_degradation_misfolding_c)
   PAS_chr1-4_0314_misfolding → PAS_chr1-4_0314_subunit  (cytoplasm)

11282. r_PAS_chr1-4_0314_subunit_degradation
   460 H2O + 460 ATP + PAS_chr1-4_0314_subunit → 460 H+ + 460 Phosphate + 16 L-Glutamine + 28 L-Glutamate + 460 ADP + 9 L-Methionine + 14 L-Serine + 25 L-Alanine + 28 L-Aspartate + 19 Glycine + 13 L-Asparagine + 11 L-Arginine + 5 L-Tryptophan + 21 L-Phenylalanine + 35 L-Lysine + 20 L-Tyrosine + 12 L-Threonine + 5 L-Cysteine + 34 L-Leucine + 5 L-Histidine + 20 L-Valine + 10 L-Proline + 25 L-Isoleucine  (cytoplasm)

11283. PAS_chr1-4_0325_Post_translation_PSTA_sec_RAC_complex
   PAS_chr1-4_0325_peptide → PAS_chr1-4_0325_translocate_1  (cytoplasm)

11284. PAS_chr1-4_0325_Post_translation_PSTA_sec_Ssa1_Ydj1_Snl1_complex
   H2O + ATP + PAS_chr1-4_0325_translocate_1 → H+ + Phosphate + ADP + PAS_chr1-4_0325_translocate_2  (cytoplasm)

11285. PAS_chr1-4_0325_Post_translation_PSTA_sec_SEC61SEC63C_complex
   PAS_chr1-4_0325_translocate_2 → PAS_chr1-4_0325_translocate_3  (cytoplasm)

11286. PAS_chr1-4_0329 folding into c (PAS_chr1-4_0329_folding_c)
   PAS_chr1-4_0329_peptide → PAS_chr1-4_0329_folding  (cytoplasm)

11287. PAS_chr1-4_0329 Misfolding (PAS_chr1-4_0329_misfold_c)
   PAS_chr1-4_0329_folding → PAS_chr1-4_0329_misfolding  (cytoplasm)

11288. PAS_chr1-4_0329 Misfolding (PAS_chr1-4_0329_degradation_misfolding_c)
   PAS_chr1-4_0329_misfolding → PAS_chr1-4_0329_subunit  (cytoplasm)

11289. r_PAS_chr1-4_0329_subunit_degradation
   184 H2O + 184 ATP + PAS_chr1-4_0329_subunit → 184 H+ + 184 Phosphate + 4 L-Glutamine + 5 L-Glutamate + 184 ADP + 2 L-Methionine + 6 L-Serine + 6 L-Alanine + 12 L-Aspartate + 8 Glycine + 6 L-Asparagine + 5 L-Arginine + 2 L-Tryptophan + 9 L-Phenylalanine + 11 L-Lysine + 6 L-Tyrosine + 12 L-Threonine + 2 L-Cysteine + 9 L-Leucine + 5 L-Histidine + 9 L-Valine + 11 L-Proline + 13 L-Isoleucine  (cytoplasm)

11290. PAS_chr1-4_0338 folding into c (PAS_chr1-4_0338_folding_c)
   PAS_chr1-4_0338_peptide → PAS_chr1-4_0338_folding  (cytoplasm)

11291. PAS_chr1-4_0338 Misfolding (PAS_chr1-4_0338_misfold_c)
   PAS_chr1-4_0338_folding → PAS_chr1-4_0338_misfolding  (cytoplasm)

11292. PAS_chr1-4_0338 Misfolding (PAS_chr1-4_0338_degradation_misfolding_c)
   PAS_chr1-4_0338_misfolding → PAS_chr1-4_0338_subunit  (cytoplasm)

11293. r_PAS_chr1-4_0338_subunit_degradation
   713 H2O + 713 ATP + PAS_chr1-4_0338_subunit → 713 H+ + 713 Phosphate + 30 L-Glutamine + 38 L-Glutamate + 713 ADP + 11 L-Methionine + 36 L-Serine + 57 L-Alanine + 39 L-Aspartate + 35 Glycine + 13 L-Asparagine + 20 L-Arginine + 11 L-Tryptophan + 20 L-Phenylalanine + 47 L-Lysine + 22 L-Tyrosine + 32 L-Threonine + 3 L-Cysteine + 43 L-Leucine + 14 L-Histidine + 26 L-Valine + 21 L-Proline + 32 L-Isoleucine  (cytoplasm)

11294. PAS_chr1-4_0367_Post_translation_PSTA_sec_RAC_complex
   PAS_chr1-4_0367_peptide → PAS_chr1-4_0367_translocate_1  (cytoplasm)

11295. PAS_chr1-4_0367_Post_translation_PSTA_sec_Ssa1_Ydj1_Snl1_complex
   H2O + ATP + PAS_chr1-4_0367_translocate_1 → H+ + Phosphate + ADP + PAS_chr1-4_0367_translocate_2  (cytoplasm)

11296. PAS_chr1-4_0367_Post_translation_PSTA_sec_SEC61SEC63C_complex
   PAS_chr1-4_0367_translocate_2 → PAS_chr1-4_0367_translocate_3  (cytoplasm)

11297. PAS_chr1-4_0380 folding into c (PAS_chr1-4_0380_folding_c)
   PAS_chr1-4_0380_peptide → PAS_chr1-4_0380_folding  (cytoplasm)

11298. PAS_chr1-4_0380 Misfolding (PAS_chr1-4_0380_misfold_c)
   PAS_chr1-4_0380_folding → PAS_chr1-4_0380_misfolding  (cytoplasm)

11299. PAS_chr1-4_0380 Misfolding (PAS_chr1-4_0380_degradation_misfolding_c)
   PAS_chr1-4_0380_misfolding → PAS_chr1-4_0380_subunit  (cytoplasm)

11300. r_PAS_chr1-4_0380_subunit_degradation
   1319 H2O + 1319 ATP + PAS_chr1-4_0380_subunit → 1319 H+ + 1319 Phosphate + 60 L-Glutamine + 63 L-Glutamate + 1319 ADP + 25 L-Methionine + 107 L-Serine + 59 L-Alanine + 53 L-Aspartate + 42 Glycine + 69 L-Asparagine + 47 L-Arginine + 5 L-Tryptophan + 41 L-Phenylalanine + 64 L-Lysine + 32 L-Tyrosine + 47 L-Threonine + 11 L-Cysteine + 115 L-Leucine + 29 L-Histidine + 56 L-Valine + 34 L-Proline + 57 L-Isoleucine  (cytoplasm)

11301. PAS_chr1-4_0381_Post_translation_PSTA_sec_RAC_complex
   PAS_chr1-4_0381_peptide → PAS_chr1-4_0381_translocate_1  (cytoplasm)

11302. PAS_chr1-4_0381_Post_translation_PSTA_sec_Ssa1_Ydj1_Snl1_complex
   H2O + ATP + PAS_chr1-4_0381_translocate_1 → H+ + Phosphate + ADP + PAS_chr1-4_0381_translocate_2  (cytoplasm)

11303. PAS_chr1-4_0381_Post_translation_PSTA_sec_SEC61SEC63C_complex
   PAS_chr1-4_0381_translocate_2 → PAS_chr1-4_0381_translocate_3  (cytoplasm)

11304. PAS_chr1-4_0381_OG_EROG_Pmt2p_Pmt5p_Pmt1p_Pmt6p_Pmt4p_complex ER O-glycosylation (PAS_chr1-4_0381_OG_EROG_sec_Pmt2p_Pmt5p_Pmt1p_Pmt6p_Pmt4p_complex)
   Dolichyl phosphate D-mannose + PAS_chr1-4_0381 → Dolichyl phosphate + PAS_chr1-4_0381_OG_M1  (endoplasmic reticulum)

11305. PAS_chr1-4_0390 folding into c (PAS_chr1-4_0390_folding_c)
   PAS_chr1-4_0390_peptide → PAS_chr1-4_0390_folding  (cytoplasm)

11306. PAS_chr1-4_0390 Misfolding (PAS_chr1-4_0390_misfold_c)
   PAS_chr1-4_0390_folding → PAS_chr1-4_0390_misfolding  (cytoplasm)